Carotenoid biosynthesis - Pseudomonas putida ND6
KEGG pathway ppi00906
Organism: Pseudomonas putida ND6 (Prokaryotes > Bacteria > other Gammaproteobacteria > Pseudomonas)
Genes are placed on KEGG's reference pathway by orthology. The organism may not use every step.
Class: Metabolism > Metabolism of terpenoids and polyketides

[Zeaxanthin biosynthesis, lycopene => beta-carotene => zeaxanthin (module M01045, partly present)]
1) Lycopene => gamma-Carotene. Reaction R05341. No gene is listed for this step.
2) gamma-Carotene => beta-Carotene. Reaction R03824. No gene is listed for this step.
3) beta-Carotene => beta-Cryptoxanthin. beta-Carotene + 2 Reduced ferredoxin + H+ + Oxygen <=> beta-Cryptoxanthin + 2 Oxidized ferredoxin + H2O (R07558, EC 1.14.15.24). Catalysed by beta-carotene 3-hydroxylase: YSA_10718.
4) beta-Cryptoxanthin => Zeaxanthin. beta-Cryptoxanthin + 2 Reduced ferredoxin + H+ + Oxygen <=> Zeaxanthin + 2 Oxidized ferredoxin + H2O (R07559, EC 1.14.15.24). Catalysed by beta-carotene 3-hydroxylase: YSA_10718.

[Further reactions]
* alpha-Carotene => Zeinoxanthin. alpha-Carotene + 2 Reduced ferredoxin + H+ + Oxygen <=> Zeinoxanthin + 2 Oxidized ferredoxin + H2O (R07530, EC 1.14.15.24). Catalysed by beta-carotene 3-hydroxylase: YSA_10718.
* Canthaxanthin => Phoenicoxanthin. Canthaxanthin + 2 Reduced ferredoxin + H+ + Oxygen <=> Phoenicoxanthin + 2 Oxidized ferredoxin + H2O (R07568, EC 1.14.15.24). Catalysed by beta-carotene 3-hydroxylase: YSA_10718.
* Phoenicoxanthin => Astaxanthin. Phoenicoxanthin + 2 Reduced ferredoxin + H+ + Oxygen <=> Astaxanthin + 2 Oxidized ferredoxin + H2O (R07572, EC 1.14.15.24). Catalysed by beta-carotene 3-hydroxylase: YSA_10718.
* alpha-Cryptoxanthin => Lutein. alpha-Cryptoxanthin + 2 Reduced ferredoxin + H+ + Oxygen <=> Lutein + 2 Oxidized ferredoxin + H2O (R07851, EC 1.14.15.24). Catalysed by beta-carotene 3-hydroxylase: YSA_10718.
* Echinenone => 3'-Hydroxyechinenone. Echinenone + 2 Reduced ferredoxin + H+ + Oxygen <=> 3'-Hydroxyechinenone + 2 Oxidized ferredoxin + H2O (R07561, EC 1.14.15.24). Catalysed by beta-carotene 3-hydroxylase: YSA_10718.
* 3'-Hydroxyechinenone => Adonixanthin. 3'-Hydroxyechinenone + 2 Reduced ferredoxin + H+ + Oxygen <=> Adonixanthin + 2 Oxidized ferredoxin + H2O (R07569, EC 1.14.15.24). Catalysed by beta-carotene 3-hydroxylase: YSA_10718.
* Echinenone => 3-Hydroxyechinenone. Echinenone + 2 Reduced ferredoxin + H+ + Oxygen <=> 3-Hydroxyechinenone + 2 Oxidized ferredoxin + H2O (R07562, EC 1.14.15.24). Catalysed by beta-carotene 3-hydroxylase: YSA_10718.
* 3-Hydroxyechinenone => Adonixanthin. 3-Hydroxyechinenone + 2 Reduced ferredoxin + H+ + Oxygen <=> Adonixanthin + 2 Oxidized ferredoxin + H2O (R07570, EC 1.14.15.24). Catalysed by beta-carotene 3-hydroxylase: YSA_10718.
